One subsystem of agita_genomic (mishakula-group/Dechloromonas_agitata_GSM), a genome-scale metabolic model of an organism or community that the file does not name: 3 reactions and 6 genes.

reaction | equation | compartment | EC | gene rule | PMID
dTTP:alpha-D-glucose-1-phosphate thymidylyltransferase | Glucose-1-phosphate-c0 + TTP-c0 ⇌ PPi-c0 + dTDPglucose-c0 | cytosol | 2.7.7.24 | NZ_KI912532_1_2397750_2398619 or NZ_KI912532_1_3324316_3323453 | -
dTDPglucose 4,6-hydro-lyase | dTDPglucose-c0 → H2O-c0 + dTDP-4-oxo-6-deoxy-D-glucose-c0 | cytosol | 4.2.1.46 | NZ_KI912532_1_2396689_2397729 or NZ_KI912532_1_3326284_3325256 | -
dTDP-4-dehydro-6-deoxy-D-glucose 3,5-epimerase | dTDP-4-oxo-6-deoxy-D-glucose-c0 ⇌ dTDP-4-oxo-L-rhamnose-c0 | cytosol | 5.1.3.13 | NZ_KI912532_1_2398634_2399167 or NZ_KI912532_1_3323441_3322881 | -

Genes: NZ_KI912532_1_2397750_2398619, NZ_KI912532_1_3324316_3323453, NZ_KI912532_1_2396689_2397729, NZ_KI912532_1_3326284_3325256, NZ_KI912532_1_2398634_2399167, NZ_KI912532_1_3323441_3322881

Subsystem: dTDP-L-daunosamine biosynthesis